A KEGG organism pathway
Organism: Roseiflexus castenholzii (Prokaryotes > Bacteria > Chloroflexota > Roseiflexus) (part 6 of 8)
Projected from a reference pathway through KEGG orthologs, so not all of it need apply to this organism.

[Further reactions]
  D-Ribose 5-phosphate + D-Glyceraldehyde 3-phosphate + L-Glutamine <=> Pyridoxal phosphate. D-Ribose 5-phosphate + D-Glyceraldehyde 3-phosphate + L-Glutamine <=> Pyridoxal phosphate + L-Glutamate + 3 H2O + Orthophosphate (R10089, EC 4.3.3.6). Catalysed by pyridoxal 5'-phosphate synthase pdxS subunit: Rcas_3724; pyridoxal 5'-phosphate synthase pdxT subunit: Rcas_3723.
  2-Oxoadipate <=> Glutaryl-CoA. 2-Oxoadipate + CoA + NAD+ <=> Glutaryl-CoA + CO2 + NADH + H+ (R01933, EC 1.2.1.-). Catalysed by dihydrolipoyl dehydrogenase: Rcas_2104; 2-oxoglutarate dehydrogenase E2 component (dihydrolipoamide succinyltransferase): Rcas_1531.
  Malonyl-[acyl-carrier protein] + Hexadecanoyl-[acp] <=> 3-Oxostearoyl-[acp]. Hexadecanoyl-[acp] + Malonyl-[acyl-carrier protein] <=> 3-Oxostearoyl-[acp] + Acyl-carrier protein + CO2 (R07762, EC 2.3.1.179). Catalysed by 3-oxoacyl-[acyl-carrier-protein] synthase II: Rcas_0379, Rcas_1492, Rcas_4277, Rcas_4432.
  3-Oxostearoyl-[acp] <=> (3R)-3-Hydroxyoctadecanoyl-[acyl-carrier protein]. 3-Oxostearoyl-[acp] + NADPH + H+ <=> (3R)-3-Hydroxyoctadecanoyl-[acyl-carrier protein] + NADP+ (R07763, EC 1.1.1.100). Catalysed by 3-oxoacyl-[acyl-carrier protein] reductase: Rcas_0104, Rcas_0151, Rcas_2488, Rcas_2536, Rcas_3253, Rcas_3966.
  (3R)-3-Hydroxyoctadecanoyl-[acyl-carrier protein] <=> (2E)-Octadecenoyl-[acp]. (3R)-3-Hydroxyoctadecanoyl-[acyl-carrier protein] <=> (2E)-Octadecenoyl-[acp] + H2O (R07764, EC 2.3.1.-, 4.2.1.-). Catalysed by 3-hydroxyacyl-[acyl-carrier-protein] dehydratase: Rcas_2956.
  (2E)-Octadecenoyl-[acp] <=> Octadecanoyl-[acyl-carrier protein]. (2E)-Octadecenoyl-[acp] + NADH + H+ <=> Octadecanoyl-[acyl-carrier protein] + NAD+ (R07765, EC 1.3.1.9). Catalysed by enoyl-[acyl-carrier protein] reductase I: Rcas_3406.
  Octanoic acid <=> [Lipoyl-carrier protein E2]-N6-octanoyl-L-lysine. ATP + Octanoic acid + Lipoyl-carrier protein E2 <=> [Lipoyl-carrier protein E2]-N6-octanoyl-L-lysine + AMP + Diphosphate (R12429, EC 6.3.1.20). Catalysed by lipoate---protein ligase: Rcas_1514.
  Retinol <=> Retinal. Retinol + NAD+ <=> Retinal + NADH + H+ (R02124, EC 1.1.1.1). Catalysed by alcohol dehydrogenase, propanol-preferring: Rcas_4434.
  CoA <=> Acyl-carrier protein. CoA + Apo-[acyl-carrier protein] <=> Adenosine 3',5'-bisphosphate + Acyl-carrier protein (R01625, EC 2.7.8.7, 2.7.8.-). Catalysed by holo-[acyl-carrier protein] synthase: Rcas_3481; 4'-phosphopantetheinyl transferase: Rcas_2880.
  Acetoacetyl-CoA <=> Acetoacetate. ATP + Acetoacetate + CoA <=> AMP + Diphosphate + Acetoacetyl-CoA (R01357, EC 6.2.1.16). Catalysed by acetoacetyl-CoA synthetase: Rcas_3829.
  (R)-3-Hydroxybutanoyl-CoA <=> Poly-beta-hydroxybutyrate. n (R)-3-Hydroxybutanoyl-CoA <=> Poly-beta-hydroxybutyrate + n CoA (R04254, EC 2.3.1.304). Catalysed by poly[(R)-3-hydroxyalkanoate] polymerase subunit PhaC: Rcas_0105.
  3-Oxopropanoate <=> beta-Alanine. beta-Alanine + 2-Oxoglutarate <=> 3-Oxopropanoate + L-Glutamate (R00908, EC 2.6.1.19). Catalysed by 4-aminobutyrate aminotransferase: Rcas_2019, Rcas_3219; 4-aminobutyrate aminotransferase / (S)-3-amino-2-methylpropionate transaminase / 5-aminovalerate transaminase: Rcas_0117.
  Propanoyl-CoA <=> 2-Methylacetoacetyl-CoA. Propanoyl-CoA + Acetyl-CoA <=> CoA + 2-Methylacetoacetyl-CoA (R00927, EC 2.3.1.16). Catalysed by acetyl-CoA acyltransferase: Rcas_1886, Rcas_2480.
  Propanoyl-CoA <=> Enzyme N6-(S-propyldihydrolipoyl)lysine. Propanoyl-CoA + Enzyme N6-(dihydrolipoyl)lysine <=> CoA + Enzyme N6-(S-propyldihydrolipoyl)lysine (R10998, EC 2.3.1.168). Catalysed by 2-oxoisovalerate dehydrogenase E2 component (dihydrolipoyl transacylase): Rcas_2804.
  2,5-Dichloro-4-oxohex-2-enedioate <=> 2,5-Dichloro-carboxymethylenebut-2-en-4-olide. 2,5-Dichloro-carboxymethylenebut-2-en-4-olide + H2O <=> 2,5-Dichloro-4-oxohex-2-enedioate (R06835, EC 3.1.1.45). Catalysed by carboxymethylenebutenolidase: Rcas_2198.
  L-Glutamate <=> L-Glutamine. L-Glutamine + H2O <=> L-Glutamate + Ammonia (R00256, EC 3.5.1.2, 6.3.5.5). Catalysed by carbamoyl-phosphate synthase large subunit: Rcas_3357; carbamoyl-phosphate synthase small subunit: Rcas_3359; phosphoribosylformylglycinamidine synthase subunit PurQ / glutaminase: Rcas_3277.
  L-Glutamate <=> (S)-1-Pyrroline-5-carboxylate. (S)-1-Pyrroline-5-carboxylate + NAD+ + 2 H2O <=> L-Glutamate + NADH + H+ (R00707, EC 1.2.1.88). Catalysed by 1-pyrroline-5-carboxylate dehydrogenase: Rcas_2305.
  2-Oxoglutarate <=> L-Glutamate. L-Glutamate + NAD+ + H2O <=> 2-Oxoglutarate + Ammonia + NADH + H+ (R00243, EC 1.4.1.3). Catalysed by glutamate dehydrogenase (NAD(P)+): Rcas_0724, Rcas_2006.
  L-erythro-4-Hydroxyglutamate <=> L-1-Pyrroline-3-hydroxy-5-carboxylate. L-1-Pyrroline-3-hydroxy-5-carboxylate + NAD+ + 2 H2O <=> L-erythro-4-Hydroxyglutamate + NADH + H+ (R04444, EC 1.2.1.88). Catalysed by 1-pyrroline-5-carboxylate dehydrogenase: Rcas_2305.
  L-erythro-4-Hydroxyglutamate <=> L-1-Pyrroline-3-hydroxy-5-carboxylate. L-1-Pyrroline-3-hydroxy-5-carboxylate + NADP+ + 2 H2O <=> L-erythro-4-Hydroxyglutamate + NADPH + H+ (R04445, EC 1.2.1.88). Catalysed by 1-pyrroline-5-carboxylate dehydrogenase: Rcas_2305.
  L-erythro-4-Hydroxyglutamate <=> L-4-Hydroxyglutamate semialdehyde. L-erythro-4-Hydroxyglutamate + NADH + H+ <=> L-4-Hydroxyglutamate semialdehyde + NAD+ + H2O (R05051, EC 1.2.1.88). Catalysed by 1-pyrroline-5-carboxylate dehydrogenase: Rcas_2305.
  Glyoxylate <=> Glycolate. Glycolate + Acceptor <=> Glyoxylate + Reduced acceptor (R00476, EC 1.1.99.14). Catalysed by glycolate dehydrogenase FAD-linked subunit: Rcas_4146; glycolate dehydrogenase FAD-binding subunit: Rcas_4144; glycolate dehydrogenase iron-sulfur subunit: Rcas_0824, Rcas_4296.
  Glycine <=> L-Threonine. L-Threonine <=> Glycine + Acetaldehyde (R00751, EC 4.1.2.48). Catalysed by threonine aldolase: Rcas_0734.
  Ammonia <=> Hydroxylamine. Ammonia + NAD+ + H2O <=> Hydroxylamine + NADH + H+ (R00143, EC 1.7.99.1). Catalysed by nitrite reductase (NO-forming) / hydroxylamine reductase: Rcas_3430.
  Acetate <=> Acetyl-CoA. ATP + Acetate + CoA <=> ADP + Acetyl-CoA + Orthophosphate (R00229, EC 6.2.1.13). Catalysed by acetate---CoA ligase (ADP-forming): Rcas_0076.
  Acetate <=> Acetyl adenylate. ATP + Acetate <=> Diphosphate + Acetyl adenylate (R00316, EC 6.2.1.1). Catalysed by acetyl-CoA synthetase: Rcas_3934, Rcas_3935.
  Acetyl adenylate <=> Acetyl-CoA. Acetyl adenylate + CoA <=> AMP + Acetyl-CoA (R00236, EC 6.2.1.1). Catalysed by acetyl-CoA synthetase: Rcas_3934, Rcas_3935.
  Acetaldehyde <=> Acetate. Acetaldehyde + NAD+ + H2O <=> Acetate + NADH + H+ (R00710, EC 1.2.1.3). Catalysed by aldehyde dehydrogenase (NAD+): Rcas_0272.
  Acetaldehyde <=> Phosphonoacetaldehyde. Phosphonoacetaldehyde + H2O <=> Acetaldehyde + Orthophosphate (R00747, EC 3.11.1.1). Catalysed by phosphonoacetaldehyde hydrolase: Rcas_0966.
  Pyruvate <=> (R)-Lactate. (R)-Lactate + 2 Ferricytochrome c <=> Pyruvate + 2 Ferrocytochrome c + 2 H+ (R00197, EC 1.1.2.4). Catalysed by D-lactate dehydrogenase (cytochrome): Rcas_3429.
  Acetyl phosphate <=> Acetate. Acetyl phosphate + H2O <=> Acetate + Orthophosphate (R00317, EC 3.6.1.7). Catalysed by acylphosphatase: Rcas_0240.
  Pyruvate <=> (R)-Lactate. (R)-Lactate + NAD+ <=> Pyruvate + NADH + H+ (R00704, EC 1.1.1.28). Catalysed by D-lactate dehydrogenase: Rcas_0709.
  Pyruvate <=> L-Cysteine. L-Cysteine + H2O <=> Hydrogen sulfide + Pyruvate + Ammonia (R00782, EC 4.4.1.13). Catalysed by cysteine-S-conjugate beta-lyase: Rcas_0299.
  L-Cystine <=> Thiocysteine. L-Cystine + H2O <=> Pyruvate + Ammonia + Thiocysteine (R02408, EC 4.4.1.13). Catalysed by cysteine-S-conjugate beta-lyase: Rcas_0299.
  D-Alanine <=> D-Alanyl-D-alanine. ATP + 2 D-Alanine <=> ADP + Orthophosphate + D-Alanyl-D-alanine (R01150, EC 6.3.2.4). Catalysed by D-alanine-D-alanine ligase: Rcas_1090.
  Pyruvate <=> Mercaptopyruvate. Mercaptopyruvate + Thioredoxin <=> Hydrogen sulfide + Pyruvate + Thioredoxin disulfide (R03105, EC 2.8.1.2). Catalysed by thiosulfate/3-mercaptopyruvate sulfurtransferase: Rcas_0312, Rcas_0321, Rcas_2079.
  L-Cysteine + [Enzyme]-cysteine <=> [Enzyme]-S-sulfanylcysteine. [Enzyme]-cysteine + L-Cysteine <=> [Enzyme]-S-sulfanylcysteine + L-Alanine (R07460, EC 2.8.1.7). Catalysed by cysteine desulfurase: Rcas_4262.
  Phosphoenolpyruvate <=> Pyruvate. Nucleoside triphosphate + Pyruvate <=> NDP + Phosphoenolpyruvate (R02320, EC 2.7.1.40). Catalysed by pyruvate kinase: Rcas_1692.
  Phosphoenolpyruvate <=> Enolpyruvoyl-2-diphospho-5'-guanosine. Phosphoenolpyruvate + GTP <=> Enolpyruvoyl-2-diphospho-5'-guanosine + Diphosphate (R12646, EC 2.7.7.105). Catalysed by 2-phospho-L-lactate/phosphoenolpyruvate guanylyltransferase: Rcas_3980.
  Enolpyruvoyl-2-diphospho-5'-guanosine <=> Dehydro coenzyme F420-0. Enolpyruvoyl-2-diphospho-5'-guanosine + 7,8-Didemethyl-8-hydroxy-5-deazariboflavin <=> GMP + Dehydro coenzyme F420-0 (R12648, EC 2.7.8.28). Catalysed by LPPG:FO 2-phospho-L-lactate transferase: Rcas_3979.
  Oxaloacetate <=> L-Aspartate. L-Aspartate + H2O + Oxygen <=> Oxaloacetate + Ammonia + Hydrogen peroxide (R00357, EC 1.4.3.16, 1.4.3.2). Catalysed by L-aspartate oxidase: Rcas_1003; L-amino-acid oxidase: Rcas_1864.
  Oxaloacetate <=> Pyruvate. Oxaloacetate + 2 Sodium cation <=> Pyruvate + CO2 + 2 Sodium cation (R12212, EC 7.2.4.2). Catalysed by carboxybiotin decarboxylase: Rcas_0953.
  Glyoxylate <=> Glycolate. Glycolate + NAD+ <=> Glyoxylate + NADH + H+ (R00717, EC 1.1.1.26). Catalysed by glyoxylate reductase: Rcas_4324.
  2-Oxoglutarate <=> Succinyl-CoA. 2-Oxoglutarate + CoA + NAD+ <=> Succinyl-CoA + CO2 + NADH + H+ (R08549, EC 1.2.1.105). Catalysed by 2-oxoglutarate dehydrogenase E1 component: Rcas_1532; dihydrolipoyl dehydrogenase: Rcas_2104; 2-oxoglutarate dehydrogenase E2 component (dihydrolipoamide succinyltransferase): Rcas_1531.
  D-Glutamate <=> D-Glutamine. D-Glutamine + H2O <=> D-Glutamate + Ammonia (R01579, EC 3.5.1.2). Catalysed by phosphoribosylformylglycinamidine synthase subunit PurQ / glutaminase: Rcas_3277.
  (3S)-Citramalyl-CoA <=> (S)-2-Methylmalate. Succinyl-CoA + (S)-2-Methylmalate <=> Succinate + (3S)-Citramalyl-CoA (R03154, EC 2.8.3.22). Catalysed by succinyl-CoA:(S)-malate CoA-transferase subunit A: Rcas_0909; succinyl-CoA:(S)-malate CoA-transferase subunit B: Rcas_0910.
  5'-Methylthioadenosine <=> 5'-S-Methyl-5'-thioinosine. 5'-Methylthioadenosine + H2O <=> 5'-S-Methyl-5'-thioinosine + Ammonia (R09660, EC 3.5.4.31). Catalysed by 5-methylthioadenosine/S-adenosylhomocysteine deaminase: Rcas_4181.
  4-Hydroxybutanoic acid <=> 4-Hydroxybutyryl-CoA. 4-Hydroxybutanoic acid + Acetyl-CoA <=> 4-Hydroxybutyryl-CoA + Acetate (R05336, EC 2.8.3.-). Catalysed by 4-hydroxybutyrate CoA-transferase: Rcas_3773.
  2-Hydroxy-6-oxoocta-2,4,7-trienoate <=> 3-Vinylcatechol. 3-Vinylcatechol + Oxygen <=> 2-Hydroxy-6-oxoocta-2,4,7-trienoate (R05404, EC 1.13.11.2). Catalysed by catechol 2,3-dioxygenase: Rcas_2280.
  2-Methylpropanoyl-CoA <=> 2-Methylprop-2-enoyl-CoA. 2-Methylpropanoyl-CoA + Acceptor <=> 2-Methylprop-2-enoyl-CoA + Reduced acceptor (R02661, EC 1.3.8.1, 1.3.8.7). Catalysed by butyryl-CoA dehydrogenase: Rcas_0583; acyl-CoA dehydrogenase: Rcas_1888, Rcas_1889.
  (S)-3-Hydroxyisobutyrate <=> (S)-Methylmalonate semialdehyde. (S)-3-Hydroxyisobutyrate + NAD+ <=> (S)-Methylmalonate semialdehyde + NADH + H+ (R05066, EC 1.1.1.31). Catalysed by 3-hydroxyisobutyrate dehydrogenase: Rcas_2700.
  (S)-Methylmalonate semialdehyde <=> Methylmalonate. (S)-Methylmalonate semialdehyde + NAD+ + H2O <=> Methylmalonate + NADH + H+ (R03869, EC 1.2.1.3). Catalysed by aldehyde dehydrogenase (NAD+): Rcas_0272.
  (S)-Methylmalonate semialdehyde <=> L-3-Aminoisobutanoate. L-3-Aminoisobutanoate + 2-Oxoglutarate <=> (S)-Methylmalonate semialdehyde + L-Glutamate (R04188, EC 2.6.1.22). Catalysed by 4-aminobutyrate aminotransferase / (S)-3-amino-2-methylpropionate transaminase / 5-aminovalerate transaminase: Rcas_0117.
  2-Methylpropanoyl-CoA <=> [Dihydrolipoyllysine-residue (2-methylpropanoyl)transferase] S-(2-methylpropanoyl)dihydrolipoyllysine. 2-Methylpropanoyl-CoA + Enzyme N6-(dihydrolipoyl)lysine <=> CoA + [Dihydrolipoyllysine-residue (2-methylpropanoyl)transferase] S-(2-methylpropanoyl)dihydrolipoyllysine (R02662, EC 2.3.1.168). Catalysed by 2-oxoisovalerate dehydrogenase E2 component (dihydrolipoyl transacylase): Rcas_2804.
  L-Phenylalanine <=> Phenylpyruvate. L-Phenylalanine + H2O + Oxygen <=> Phenylpyruvate + Ammonia + Hydrogen peroxide (R00689, EC 1.4.3.2). Catalysed by L-amino-acid oxidase: Rcas_1864.
  2-Phenylacetamide <=> Phenylacetic acid. 2-Phenylacetamide + H2O <=> Phenylacetic acid + Ammonia (R02540, EC 3.5.1.4). Catalysed by amidase: Rcas_2860.
  4-Hydroxyphenylacetate <=> 3,4-Dihydroxyphenylacetate. 4-Hydroxyphenylacetate + Oxygen + NADH + H+ <=> 3,4-Dihydroxyphenylacetate + NAD+ + H2O (R02698, EC 1.14.14.9). Catalysed by 4-hydroxyphenylacetate 3-monooxygenase: Rcas_2414.
  Mandelonitrile <=> Prunasin. Prunasin + H2O <=> Mandelonitrile + D-Glucose (R02558, EC 3.2.1.21). Catalysed by beta-glucosidase: Rcas_0919; beta-glucosidase: Rcas_0521, Rcas_1932.
  Prunasin <=> Amygdalin. Prunasin + D-Glucose <=> Amygdalin + H2O (R02985, EC 3.2.1.21). Catalysed by beta-glucosidase: Rcas_0919; beta-glucosidase: Rcas_0521, Rcas_1932.
  Isoquercitrin <=> Rutin. Rutin + H2O <=> Isoquercitrin + beta-L-Rhamnose (R13063, EC 3.2.1.40). Catalysed by alpha-L-rhamnosidase: Rcas_1874.
  Quercetin <=> Isoquercitrin. Isoquercitrin + H2O <=> Quercetin + beta-D-Glucose (R13065, EC 3.2.1.21). Catalysed by beta-glucosidase: Rcas_0919; beta-glucosidase: Rcas_0521, Rcas_1932.
  Ferulate <=> Feruloyl-CoA. Ferulate + CoA + ATP <=> Feruloyl-CoA + Products of ATP breakdown (R05744, EC 6.2.1.34). Catalysed by trans-feruloyl-CoA synthase: Rcas_0415.
  Itaconate <=> Itaconyl-CoA. ATP + Itaconate + CoA <=> ADP + Orthophosphate + Itaconyl-CoA (R02404, EC 6.2.1.5). Catalysed by succinyl-CoA synthetase alpha subunit: Rcas_3739; succinyl-CoA synthetase beta subunit: Rcas_3203.
  Glycerone phosphate <=> Methylglyoxal. Glycerone phosphate <=> Methylglyoxal + Orthophosphate (R01016, EC 4.2.3.3). Catalysed by methylglyoxal synthase: Rcas_3178.
  D-Fructose 6-phosphate <=> D-Fructose 1,6-bisphosphate. Diphosphate + D-Fructose 6-phosphate <=> Orthophosphate + D-Fructose 1,6-bisphosphate (R00764, EC 2.7.1.90). Catalysed by ATP-dependent phosphofructokinase / diphosphate-dependent phosphofructokinase: Rcas_2513, Rcas_2515.
  GTP <=> Guanosine 3'-diphosphate 5'-triphosphate. ATP + GTP <=> AMP + Guanosine 3'-diphosphate 5'-triphosphate (R00429, EC 2.7.6.5). Catalysed by GTP diphosphokinase / guanosine-3',5'-bis(diphosphate) 3'-diphosphatase: Rcas_1219.
  Guanosine 3'-diphosphate 5'-triphosphate <=> Guanosine 3',5'-bis(diphosphate). Guanosine 3'-diphosphate 5'-triphosphate + H2O <=> Guanosine 3',5'-bis(diphosphate) + Orthophosphate (R03409, EC 3.6.1.11, 3.6.1.40). Catalysed by exopolyphosphatase / guanosine-5'-triphosphate,3'-diphosphate pyrophosphatase: Rcas_1192.
  Guanosine 3',5'-bis(diphosphate) <=> GDP. Guanosine 3',5'-bis(diphosphate) + H2O <=> GDP + Diphosphate (R00336, EC 3.1.7.2). Catalysed by GTP diphosphokinase / guanosine-3',5'-bis(diphosphate) 3'-diphosphatase: Rcas_1219.
  GDP <=> GTP. GTP + Pyruvate <=> GDP + Phosphoenolpyruvate (R00430, EC 2.7.1.40). Catalysed by pyruvate kinase: Rcas_1692.
  GTP <=> 3',5'-Cyclic GMP. GTP <=> 3',5'-Cyclic GMP + Diphosphate (R00434, EC 4.6.1.1). Catalysed by adenylate cyclase: Rcas_2253, Rcas_3177.
  Guanine <=> GMP. GMP + Diphosphate <=> Guanine + 5-Phospho-alpha-D-ribose 1-diphosphate (R01229, EC 2.4.2.8). Catalysed by bifunctional protein TilS/HprT: Rcas_0865.
  Xanthine <=> Xanthosine 5'-phosphate. Xanthosine 5'-phosphate + Diphosphate <=> Xanthine + 5-Phospho-alpha-D-ribose 1-diphosphate (R02142, EC 2.4.2.8). Catalysed by bifunctional protein TilS/HprT: Rcas_0865.
  Xanthosine 5'-phosphate <=> Xanthosine. Xanthosine 5'-phosphate + H2O <=> Xanthosine + Orthophosphate (R02719, EC 3.1.3.5). Catalysed by 5'-nucleotidase / UDP-sugar diphosphatase: Rcas_1226.
  Xanthosine <=> Xanthine. Xanthosine + Orthophosphate <=> Xanthine + alpha-D-Ribose 1-phosphate (R02297, EC 2.4.2.1). Catalysed by purine-nucleoside phosphorylase: Rcas_1655.
  dGTP <=> dGMP. dGTP + H2O <=> dGMP + Diphosphate (R01855, EC 3.6.1.-). Catalysed by XTP/dITP diphosphohydrolase: Rcas_4061.
  dGTP <=> Deoxyguanosine. dGTP + H2O <=> Deoxyguanosine + Triphosphate (R01856, EC 3.1.5.1). Catalysed by dGTPase: Rcas_0255.
  Deoxyguanosine <=> dGMP. dGMP + H2O <=> Deoxyguanosine + Orthophosphate (R01968, EC 3.1.3.5). Catalysed by 5'-nucleotidase / UDP-sugar diphosphatase: Rcas_1226.
  Deoxyguanosine <=> Guanine. Deoxyguanosine + Orthophosphate <=> Guanine + 2-Deoxy-D-ribose 1-phosphate (R01969, EC 2.4.2.1). Catalysed by purine-nucleoside phosphorylase: Rcas_1655.
  Folinic acid <=> 5,10-Methenyltetrahydrofolate. ATP + Folinic acid + H+ <=> ADP + Orthophosphate + 5,10-Methenyltetrahydrofolate (R02301, EC 6.3.3.2). Catalysed by 5-formyltetrahydrofolate cyclo-ligase: Rcas_4175.
  Tetrahydrofolate <=> 10-Formyltetrahydrofolate. L-Methionyl-tRNA + 10-Formyltetrahydrofolate <=> Tetrahydrofolate + N-Formylmethionyl-tRNA (R03940, EC 2.1.2.9). Catalysed by methionyl-tRNA formyltransferase: Rcas_3225.
  Tetrahydrofolate <=> 5,10-Methenyltetrahydrofolate. 5'-Phosphoribosylglycinamide + 5,10-Methenyltetrahydrofolate + H2O <=> 5'-Phosphoribosyl-N-formylglycinamide + Tetrahydrofolate (R04326, EC 2.1.2.2). Catalysed by phosphoribosylglycinamide formyltransferase 1: Rcas_3176.
  L-Methionine <=> 4-Methylthio-2-oxobutanoic acid. L-Methionine + H2O + Oxygen <=> 4-Methylthio-2-oxobutanoic acid + Ammonia + Hydrogen peroxide (R00648, EC 1.4.3.2). Catalysed by L-amino-acid oxidase: Rcas_1864.
  L-Methionine <=> Methanethiol. O-Acetyl-L-homoserine + Methanethiol <=> L-Methionine + Acetate (R00651, EC 2.5.1.49). Catalysed by O-acetylhomoserine (thiol)-lyase: Rcas_2040.
  Thiosulfate <=> Sulfite. Thiosulfate + Cyanide ion <=> Sulfite + Thiocyanate (R01931, EC 2.8.1.1). Catalysed by thiosulfate/3-mercaptopyruvate sulfurtransferase: Rcas_0312, Rcas_0321, Rcas_2079.
  AMP <=> Adenosine. ATP + Adenosine <=> ADP + AMP (R00185, EC 2.7.1.20). Catalysed by adenosine kinase: Rcas_0158.
  Adenosine <=> Adenine. Adenosine + Orthophosphate <=> Adenine + alpha-D-Ribose 1-phosphate (R01561, EC 2.4.2.1). Catalysed by purine-nucleoside phosphorylase: Rcas_1655.
  AMP <=> Adenine. AMP + Diphosphate <=> Adenine + 5-Phospho-alpha-D-ribose 1-diphosphate (R00190, EC 2.4.2.7). Catalysed by adenine phosphoribosyltransferase: Rcas_0332.
  ATP <=> 3',5'-Cyclic AMP. ATP <=> 3',5'-Cyclic AMP + Diphosphate (R00089, EC 4.6.1.1). Catalysed by adenylate cyclase: Rcas_2253, Rcas_3177.
  dATP <=> dADP. dATP + Pyruvate <=> dADP + Phosphoenolpyruvate (R01138, EC 2.7.1.40). Catalysed by pyruvate kinase: Rcas_1692.
  dADP <=> dAMP. ATP + dAMP <=> ADP + dADP (R01547, EC 2.7.4.3). Catalysed by adenylate kinase: Rcas_3396, Rcas_4005.
  dAMP <=> Deoxyadenosine. dAMP + H2O <=> Deoxyadenosine + Orthophosphate (R02088, EC 3.1.3.5). Catalysed by 5'-nucleotidase / UDP-sugar diphosphatase: Rcas_1226.
  Deoxyadenosine <=> Deoxyinosine. Deoxyadenosine + H2O <=> Deoxyinosine + Ammonia (R02556, EC 3.5.4.4). Catalysed by adenosine deaminase: Rcas_2430.
  Deoxyadenosine <=> Adenine. Deoxyadenosine + Orthophosphate <=> Adenine + 2-Deoxy-D-ribose 1-phosphate (R02557, EC 2.4.2.1). Catalysed by purine-nucleoside phosphorylase: Rcas_1655.
  dAMP <=> Deoxyadenosine. ATP + Deoxyadenosine <=> ADP + dAMP (R02089, EC 2.7.1.76). Catalysed by deoxyadenosine/deoxycytidine kinase: Rcas_0030.
  L-Methionine <=> Methanethiol. L-Methionine + H2O <=> Methanethiol + Ammonia + 2-Oxobutanoate (R00654, EC 4.4.1.11). Catalysed by methionine-gamma-lyase: Rcas_3672.
  Cob(I)yrinate a,c diamide <=> Adenosyl cobyrinate a,c diamide. Cob(I)yrinate a,c diamide + ATP <=> Adenosyl cobyrinate a,c diamide + Triphosphate (R05220, EC 2.5.1.17). Catalysed by cob(I)alamin adenosyltransferase: Rcas_3787; cob(I)alamin adenosyltransferase: Rcas_0649.
  Phytyl diphosphate <=> Geranylgeranyl diphosphate. Geranylgeranyl diphosphate + 3 H+ + 3 NADPH <=> Phytyl diphosphate + 3 NADP+ (R02063, EC 1.3.1.83). Catalysed by geranylgeranyl diphosphate/geranylgeranyl-bacteriochlorophyllide a reductase: Rcas_3751.
  1-(5'-Phosphoribosyl)-5-amino-4-imidazolecarboxamide <=> 5-Amino-4-imidazolecarboxyamide. 1-(5'-Phosphoribosyl)-5-amino-4-imidazolecarboxamide + Diphosphate <=> 5-Amino-4-imidazolecarboxyamide + 5-Phospho-alpha-D-ribose 1-diphosphate (R04378, EC 2.4.2.7). Catalysed by adenine phosphoribosyltransferase: Rcas_0332.
  Hypoxanthine <=> Deoxyinosine. Deoxyinosine + Orthophosphate <=> Hypoxanthine + 2-Deoxy-D-ribose 1-phosphate (R02748, EC 2.4.2.1). Catalysed by purine-nucleoside phosphorylase: Rcas_1655.
  IMP <=> Hypoxanthine. IMP + Diphosphate <=> Hypoxanthine + 5-Phospho-alpha-D-ribose 1-diphosphate (R01132, EC 2.4.2.8). Catalysed by bifunctional protein TilS/HprT: Rcas_0865.
  Dimethylallyl diphosphate <=> tRNA containing 6-isopentenyladenosine. Dimethylallyl diphosphate + tRNA adenine <=> Diphosphate + tRNA containing 6-isopentenyladenosine (R01122, EC 2.5.1.75). Catalysed by tRNA dimethylallyltransferase: Rcas_4310.
  3-Methyl-2-oxobutanoic acid <=> L-Valine. L-Valine + Pyruvate <=> 3-Methyl-2-oxobutanoic acid + L-Alanine (R01215, EC 2.6.1.66). Catalysed by alanine-synthesizing transaminase: Rcas_3411.
  3-Methyl-2-oxobutanoic acid <=> [Dihydrolipoyllysine-residue (2-methylpropanoyl)transferase] S-(2-methylpropanoyl)dihydrolipoyllysine. 3-Methyl-2-oxobutanoic acid + Enzyme N6-(lipoyl)lysine <=> [Dihydrolipoyllysine-residue (2-methylpropanoyl)transferase] S-(2-methylpropanoyl)dihydrolipoyllysine + CO2 (R01701, EC 1.2.4.4). Catalysed by 2-oxoisovalerate dehydrogenase E1 component subunit alpha: Rcas_3063; 2-oxoisovalerate dehydrogenase E1 component subunit beta: Rcas_3062.
  2-Oxobutanoate <=> 2-(alpha-Hydroxypropyl)thiamine diphosphate. 2-Oxobutanoate + Thiamin diphosphate <=> 2-(alpha-Hydroxypropyl)thiamine diphosphate + CO2 (R10996, EC 1.2.4.4). Catalysed by 2-oxoisovalerate dehydrogenase E1 component subunit alpha: Rcas_3063; 2-oxoisovalerate dehydrogenase E1 component subunit beta: Rcas_3062.
  2-(alpha-Hydroxypropyl)thiamine diphosphate <=> Enzyme N6-(S-propyldihydrolipoyl)lysine. 2-(alpha-Hydroxypropyl)thiamine diphosphate + Enzyme N6-(lipoyl)lysine <=> Enzyme N6-(S-propyldihydrolipoyl)lysine + Thiamin diphosphate (R10997, EC 1.2.4.4). Catalysed by 2-oxoisovalerate dehydrogenase E1 component subunit alpha: Rcas_3063; 2-oxoisovalerate dehydrogenase E1 component subunit beta: Rcas_3062.
  (S)-3-Methyl-2-oxopentanoic acid <=> [Dihydrolipoyllysine-residue (2-methylpropanoyl)transferase] S-(2-methylbutanoyl)dihydrolipoyllysine. (S)-3-Methyl-2-oxopentanoic acid + Enzyme N6-(lipoyl)lysine <=> [Dihydrolipoyllysine-residue (2-methylpropanoyl)transferase] S-(2-methylbutanoyl)dihydrolipoyllysine + CO2 (R04225, EC 1.2.4.4). Catalysed by 2-oxoisovalerate dehydrogenase E1 component subunit alpha: Rcas_3063; 2-oxoisovalerate dehydrogenase E1 component subunit beta: Rcas_3062.
  (S)-2-Methylbutanoyl-CoA <=> [Dihydrolipoyllysine-residue (2-methylpropanoyl)transferase] S-(2-methylbutanoyl)dihydrolipoyllysine. (S)-2-Methylbutanoyl-CoA + Enzyme N6-(dihydrolipoyl)lysine <=> CoA + [Dihydrolipoyllysine-residue (2-methylpropanoyl)transferase] S-(2-methylbutanoyl)dihydrolipoyllysine (R03174, EC 2.3.1.168). Catalysed by 2-oxoisovalerate dehydrogenase E2 component (dihydrolipoyl transacylase): Rcas_2804.
  alpha-D-Glucose <=> D-Fructose (R00878, EC 5.3.1.5). Catalysed by xylose isomerase: Rcas_2618.
  D-Fructose <=> D-Fructose 6-phosphate. ATP + D-Fructose <=> ADP + D-Fructose 6-phosphate (R00760, EC 2.7.1.4). Catalysed by fructokinase: Rcas_4404.
  D-Fructose 1-phosphate <=> Glycerone phosphate. D-Fructose 1-phosphate <=> Glycerone phosphate + D-Glyceraldehyde (R02568, EC 4.1.2.13). Catalysed by fructose 1,6-bisphosphate aldolase/phosphatase: Rcas_3026.
  alpha-D-Glucose <=> beta-D-Glucose (R01602, EC 5.1.3.3). Catalysed by aldose 1-epimerase: Rcas_3154.
  beta-D-Glucose <=> beta-D-Glucose 6-phosphate. ATP + beta-D-Glucose <=> ADP + beta-D-Glucose 6-phosphate (R01600, EC 2.7.1.2). Catalysed by glucokinase: Rcas_2390, Rcas_2754, Rcas_2897.
  alpha-D-Glucose <=> Dextrin. Dextrin + H2O <=> D-Glucose + Dextrin (R01791, EC 3.2.1.3). Catalysed by glucoamylase: Rcas_2590.
  CTP <=> CMP. CTP + H2O <=> CMP + Diphosphate (R00515, EC 3.6.1.-). Catalysed by nucleoside triphosphate pyrophosphatase: Rcas_2257.
  CMP <=> Cytidine. CMP + H2O <=> Cytidine + Orthophosphate (R00511, EC 3.1.3.5). Catalysed by 5'-nucleotidase / UDP-sugar diphosphatase: Rcas_1226.
  Cytidine <=> Uridine. Cytidine + H2O <=> Uridine + Ammonia (R01878, EC 3.5.4.5). Catalysed by cytidine deaminase: Rcas_0739.
  Uracil <=> Pseudouridine 5'-phosphate. Uracil + D-Ribose 5-phosphate <=> Pseudouridine 5'-phosphate + H2O (R01055, EC 4.2.1.70). Catalysed by pseudouridylate synthase: Rcas_3582.
  CDP <=> CMP. ATP + CMP <=> ADP + CDP (R00512, EC 2.7.4.25). Catalysed by CMP/dCMP kinase: Rcas_0862.
  dCTP <=> dUTP. dCTP + H2O <=> dUTP + Ammonia (R02325, EC 3.5.4.13). Catalysed by dCTP deaminase: Rcas_0432.
  dUDP <=> dUMP. ATP + dUMP <=> ADP + dUDP (R02098, EC 2.7.4.9). Catalysed by dTMP kinase: Rcas_3720.
  Glutaryl-CoA <=> Glutaconyl-1-CoA. Glutaryl-CoA + Acceptor <=> Glutaconyl-1-CoA + Reduced acceptor (R05579, EC 1.3.99.32). Catalysed by glutaryl-CoA dehydrogenase (non-decarboxylating): Rcas_3165.
  Glutaconyl-1-CoA <=> Crotonoyl-CoA. Glutaconyl-1-CoA <=> Crotonoyl-CoA + CO2 (R03028, EC 1.3.8.6, 7.2.4.5). Catalysed by carboxybiotin decarboxylase: Rcas_0953.
  L-Serine <=> 5,10-Methylenetetrahydromethanopterin. L-Serine + 5,6,7,8-Tetrahydromethanopterin <=> 5,10-Methylenetetrahydromethanopterin + Glycine + H2O (R09099, EC 2.1.2.1). Catalysed by glycine hydroxymethyltransferase: Rcas_1155.
  D-Glycerate <=> 2-Hydroxy-3-oxopropanoate. D-Glycerate + NAD+ <=> 2-Hydroxy-3-oxopropanoate + NADH + H+ (R01745, EC 1.1.1.60). Catalysed by 2-hydroxy-3-oxopropionate reductase: Rcas_3343.
  D-Glycerate <=> 2-Hydroxy-3-oxopropanoate. D-Glycerate + NADP+ <=> 2-Hydroxy-3-oxopropanoate + NADPH + H+ (R01747, EC 1.1.1.60). Catalysed by 2-hydroxy-3-oxopropionate reductase: Rcas_3343.
  N-Acetyl-D-glucosamine <=> N-Acetyl-D-mannosamine (R01207, EC 5.1.3.8). Catalysed by N-acylglucosamine 2-epimerase: Rcas_3784.
  Uroporphyrinogen I <=> Coproporphyrinogen I. Uroporphyrinogen I <=> Coproporphyrinogen I + 4 CO2 (R04972, EC 4.1.1.37). Catalysed by uroporphyrinogen decarboxylase: Rcas_0626, Rcas_2028.
  Protoporphyrin <=> Magnesium protoporphyrin. ATP + Protoporphyrin + Magnesium cation + H2O <=> ADP + Orthophosphate + Magnesium protoporphyrin + 2 H+ (R03877, EC 6.6.1.1). Catalysed by magnesium chelatase subunit H: Rcas_1542, Rcas_2767; magnesium chelatase subunit D: Rcas_2540; magnesium chelatase subunit I: Rcas_1420, Rcas_1544.
  Magnesium protoporphyrin <=> Magnesium protoporphyrin monomethyl ester. S-Adenosyl-L-methionine + Magnesium protoporphyrin <=> S-Adenosyl-L-homocysteine + Magnesium protoporphyrin monomethyl ester (R04237, EC 2.1.1.11). Catalysed by magnesium-protoporphyrin O-methyltransferase: Rcas_1539.
  Links NADPH + Magnesium protoporphyrin monomethyl ester and NADP+ + Divinylprotochlorophyllide. Magnesium protoporphyrin monomethyl ester + 3 NADPH + 3 H+ + 3 Oxygen <=> Divinylprotochlorophyllide + 3 NADP+ + 5 H2O (R10068, EC 1.14.13.81). Catalysed by magnesium-protoporphyrin IX monomethyl ester (oxidative) cyclase: Rcas_1541.
  Divinylprotochlorophyllide <=> Protochlorophyllide. Divinylprotochlorophyllide + 2 H+ <=> Protochlorophyllide (R06271). Catalysed by divinyl protochlorophyllide a 8-vinyl-reductase: Rcas_1582.
  Chlorophyllide <=> Chlorophyll a. Chlorophyllide + Phytyl diphosphate <=> Chlorophyll a + Diphosphate (R06284, EC 2.5.1.62). Catalysed by chlorophyll/bacteriochlorophyll a synthase: Rcas_3752.

This pathway is Metabolic pathways - Roseiflexus castenholzii.
KEGG pathway rca01100
